One subsystem of ccme_p (ZOROLOLO/Chroococcidiopsis_GEM), a genome-scale metabolic model of an organism or community that the file does not name: 37 reactions and 13 genes.

1. ATP phosphohydrolase (protein-secreting), EC 7.1.2.2
   H2O + ATP => Phosphate + H+ + ADP  (cytosol)
   Genes: NZ_CP083761_1_2578 or NZ_CP083761_1_113 or NZ_CP083761_1_1180 or NZ_CP083761_1_1711 or NZ_CP083761_1_3584 or NZ_CP083761_1_4726 or NZ_CP083761_1_5313 or NZ_CP083761_1_59 or NZ_CP083761_1_970

2. ATP:2'-deoxy-5-hydroxymethylcytidine-5'-diphosphate phosphotransferase, EC 2.7.4.6
   ATP + 2'-Deoxy-5-hydroxymethylcytidine-5'-diphosphate <=> ADP + 2'-Deoxy-5-hydroxymethylcytidine-5'-triphosphate  (cytosol)
   Genes: NZ_CP083761_1_1300

3. ATP:5-hydroxymethyldeoxycytidylate phosphotransferase, EC 2.7.4.12, 2.7.4.13, 2.7.4.9
   ADP + 2'-Deoxy-5-hydroxymethylcytidine-5'-diphosphate <=> H+ + ATP + 5-Hydroxymethyldeoxycytidylate  (cytosol)
   Genes: NZ_CP083761_1_3843

4. ATP:UDP phosphotransferase, EC 2.7.4.6
   ATP + UDP <=> ADP + UTP  (cytosol)
   Genes: NZ_CP083761_1_1300

5. UTP phosphohydrolase, EC 3.6.1.15
   H2O + UTP => Phosphate + H+ + UDP  (cytosol)

6. ATP:GDP phosphotransferase, EC 2.7.4.6
   ATP + GDP <=> ADP + GTP  (cytosol)
   Genes: NZ_CP083761_1_1300

7. GTP phosphohydrolase (vesicle-releasing), EC 3.6.1.15
   H2O + GTP => Phosphate + H+ + GDP  (cytosol)

8. Thiamin diphosphate phosphohydrolase, EC 3.6.1.15
   H2O + TPP => Phosphate + 2 H+ + Thiamine phosphate  (cytosol)

9. ATP:(d)GMP phosphotransferase, EC 2.7.4.8
   H+ + ATP + dGMP <=> ADP + dGDP  (cytosol)
   Genes: NZ_CP083761_1_3843

10. ATP:dGDP phosphotransferase, EC 2.7.4.6
   ATP + dGDP <=> ADP + dGTP  (cytosol)
   Genes: NZ_CP083761_1_1300

11. nucleoside triphosphate phosphohydrolase, EC 3.6.1.15
   H2O + dGTP => Phosphate + H+ + dGDP  (cytosol)

12. ATP:dTMP phosphotransferase, EC 2.7.4.12, 2.7.4.13, 2.7.4.9
   H+ + ATP + dTMP <=> ADP + dTDP  (cytosol)
   Genes: NZ_CP083761_1_3843

13. ATP:dTDP phosphotransferase, EC 2.7.4.6
   ATP + dTDP <=> ADP + TTP  (cytosol)
   Genes: NZ_CP083761_1_1300

14. NUCLEOSIDE-TRIPHOSPHATASE-RXN, EC 3.6.1.15
   H2O + TTP => Phosphate + H+ + dTDP  (cytosol)

15. ATP:dUMP phosphotransferase, EC 2.7.4.12, 2.7.4.13, 2.7.4.9
   H+ + ATP + dUMP <=> ADP + dUDP  (cytosol)
   Genes: NZ_CP083761_1_3843

16. ATP:dUDP phosphotransferase, EC 2.7.4.6
   ATP + dUDP <=> ADP + dUTP  (cytosol)
   Genes: NZ_CP083761_1_1300

17. dUTP nucleotidohydrolase, EC 3.6.1.15
   H2O + dUTP => Phosphate + H+ + dUDP  (cytosol)

18. ATP:deoxynucleoside-phosphate phosphotransferase, EC 2.7.4.25, 2.7.4.14, 2.7.4.13
   ATP + Deoxynucleoside phosphate <=> ADP + Deoxynucleoside diphosphate  (cytosol)
   Genes: NZ_CP083761_1_3843

19. nucleoside-triphosphatase (XTP), EC 3.6.1.15
   H2O + XTP => Phosphate + H+ + XDP  (cytosol)

20. ATP:nucleoside-diphosphate phosphotransferase, EC 2.7.4.6
   ATP + NDP <=> ADP + NTP  (cytosol)
   Genes: NZ_CP083761_1_1300

21. NTP phosphohydrolase, EC 3.6.1.15
   H2O + NTP => Phosphate + H+ + NDP  (cytosol)

22. CTP phosphohydrolase, EC 3.6.1.15
   H2O + CTP => Phosphate + H+ + CDP  (cytosol)

23. ATP:CDP phosphotransferase, EC 2.7.4.6
   ATP + CDP <=> ADP + CTP  (cytosol)
   Genes: NZ_CP083761_1_1300

24. 2'-Deoxycytidine diphosphate:oxidized-thioredoxin 2'-oxidoreductase, EC 1.17.4.1
   CDP + trdrd => H2O + dCDP + trdox  (cytosol)

25. dCDP nucleotidohydrolase, EC 3.6.1.9, 3.6.1.12, 3.6.1.65
   H2O + dCDP => Phosphate + 2 H+ + dCMP  (cytosol)
   Genes: NZ_CP083761_1_2041 or NZ_CP083761_1_5256

26. ATP:dCDP phosphotransferase, EC 2.7.4.6
   ATP + dCDP <=> ADP + dCTP  (cytosol)
   Genes: NZ_CP083761_1_1300

27. nucleoside triphosphate phosphohydrolase, EC 3.6.1.15
   H2O + dCTP => Phosphate + H+ + dCDP  (cytosol)

28. 2'-Deoxyribonucleoside diphosphate:oxidized-thioredoxin 2'-oxidoreductase, EC 1.17.4.1
   H2O + trdox + 2'-Deoxyribonucleoside diphosphate <=> trdrd + Ribonucleoside diphosphate  (cytosol)

29. 2'-Deoxyadenosine 5'-diphosphate:oxidized-thioredoxin 2'-oxidoreductase, EC 1.17.4.1
   ADP + trdrd => H2O + dADP + trdox  (cytosol)

30. ATP:dADP phosphotransferase, EC 2.7.4.6
   ATP + dADP <=> ADP + dATP  (cytosol)
   Genes: NZ_CP083761_1_1300

31. nucleoside triphosphate phosphohydrolase, EC 3.6.1.15
   H2O + dATP => Phosphate + H+ + dADP  (cytosol)

32. 2'-Deoxyguanosine 5'-diphosphate:oxidized-thioredoxin 2'-oxidoreductase, EC 1.17.4.1
   GDP + trdrd => H2O + dGDP + trdox  (cytosol)

33. 2'-Deoxyuridine 5'-diphosphate:oxidized-thioredoxin 2'-oxidoreductase, EC 1.17.4.1
   UDP + trdrd => H2O + dUDP + trdox  (cytosol)

34. ITP phosphohydrolase, EC 3.6.1.15
   H2O + ITP => Phosphate + H+ + IDP  (cytosol)

35. ATP:IDP phosphotransferase, EC 2.7.4.6
   ATP + IDP <=> ADP + ITP  (cytosol)
   Genes: NZ_CP083761_1_1300

36. ATP:dIDP phosphotransferase, EC 2.7.4.6
   ATP + dIDP <=> ADP + dITP  (cytosol)
   Genes: NZ_CP083761_1_1300

37. nucleoside-triphosphatase (dITP), EC 3.6.1.15
   H2O + dITP => Phosphate + H+ + dIDP  (cytosol)

Subsystem: pyrimidine deoxyribonucleotides biosynthesis from CTP